Fatty Acid Degradation in Limosilactobacillus reuteri
Subsystem of Lactobacillus reuteri strain 114q (Tjmoutinho/Lactobacillus), a genome-scale metabolic model of Limosilactobacillus reuteri. It holds 3 reactions and 6 genes.
The model file names no subsystems; reactions are grouped by the subsystem or pathway that their identifiers have in BiGG, VMH, KEGG or MetaCyc, so a group may be only a fragment of its pathway.

- NAD + (S)-3-Hydroxybutyryl-CoA ⇌ NADH + H+ + Acetoacetyl-CoA in the cytosol. (S)-3-Hydroxybutanoyl-CoA:NAD+ oxidoreductase (EC 1.1.1.211, 1.1.1.35), encoded by 1598_._327_._peg_._2065 or 1598_._327_._peg_._2065.
- 2 Acetyl-CoA ⇌ CoA + Acetoacetyl-CoA in the cytosol. Acetyl-CoA:acetyl-CoA C-acetyltransferase (EC 2.3.1.9), encoded by 1598_._327_._peg_._1902 or 1598_._327_._peg_._1902.
- NAD + 1-Alcohol ⇌ NADH + H+ + RCHO in the cytosol. primary_alcohol:NAD+ oxidoreductase (EC 1.1.1.1, 1.1.1.71), encoded by 1598_._327_._peg_._125 or 1598_._327_._peg_._2207 or 1598_._327_._peg_._485 or 1598_._327_._peg_._77.

Genes: 1598_._327_._peg_._2065, 1598_._327_._peg_._1902, 1598_._327_._peg_._125, 1598_._327_._peg_._2207, 1598_._327_._peg_._485, 1598_._327_._peg_._77